Path2Models BMID000000141972: Aflatoxin biosynthesis
Organism: Halobacterium salinarum (strain ATCC 29341 / DSM 671 / R1)
1 reaction and 1 gene.
The model assigns no subsystems; reactions are grouped by the KEGG pathway of their KEGG reaction, so a group may be only a fragment of its pathway. Arrows are two-way because the pipeline did not curate directions.

1. Acetyl-CoA:carbon-dioxide ligase (ADP-forming), EC 6.4.1.2
   H(+) + malonyl-CoA(5-) + ADP + phosphate <=> acetyl-CoA(4-) + ATP + bicarbonate  (intracellular)
   Genes: OE_RS05955